Biotin metabolism - Alteromonas mediterranea MED64
KEGG pathway amag00780
Organism: Alteromonas mediterranea MED64 (Prokaryotes > Bacteria > other Gammaproteobacteria > Alteromonas)
Genes are placed on KEGG's reference pathway by orthology. The organism may not use every step.
Class: Metabolism > Metabolism of cofactors and vitamins

Biotin (vitamin H or vitamin B7) is the essential cofactor of biotin-dependent carboxylases, such as pyruvate carboxylase and acetyl-CoA carboxylase. Mammals cannot synthesize biotin, while in bacteria, fungi, and plants it is synthesized from pimelate thioester through different pathways. In E. coli and many organisms, pimelate thioester is derived from malonyl-ACP. The pathway starts with the methylation to malonyl-ACP methyl ester, followed by the fatty acid chain elongation cycle to form pimeloyl-ACP methyl ester, which is then demethylated to form pimeloyl-ACP. Pimeloyl-ACP is converted to biotin through the final four steps in the biotin bicyclic ring assembly, which are conserved among biotin-producing organisms. In B. subtilis, biotin is derived from pimeloyl-ACP formed by oxidative cleavage of long-chain acyl-ACPs. Some bacteria synthesize biotin from pimeloyl-CoA derived from pimelate. Biotin is covalently attached to biotin-dependent carboxylase by biotin protein ligase, also known as holocarboxylase synthase in mammals, to form an active holocarboxylase. After degradation of the biotinylated carboxylase into biocytin, it is further degraded by biotinidase to release free biotin, which is recycled in holocarboxylase synthesis. Biotin is catabolized by beta-oxidation of the valeric acid side chain or oxidation of sulfur in the heterocyclic ring.

Biotin biosynthesis, pimeloyl-ACP/CoA => biotin (module M00123, complete in this genome):
Step 1: Pimeloyl-[acyl-carrier protein] => 8-Amino-7-oxononanoate. Pimeloyl-[acyl-carrier protein] + L-Alanine <=> 8-Amino-7-oxononanoate + Acyl-carrier protein + CO2 (R10124, EC 2.3.1.47). Catalysed by 8-amino-7-oxononanoate synthase: I533_06765.
Step 2: New starting compound: Pimeloyl-CoA => 8-Amino-7-oxononanoate. Pimeloyl-CoA + L-Alanine <=> 8-Amino-7-oxononanoate + CoA + CO2 (R03210, EC 2.3.1.47). Catalysed by 8-amino-7-oxononanoate synthase: I533_06765.
Step 3: 8-Amino-7-oxononanoate => 7,8-Diaminononanoate. S-Adenosyl-L-methionine + 8-Amino-7-oxononanoate <=> S-Adenosyl-4-methylthio-2-oxobutanoate + 7,8-Diaminononanoate (R03231, EC 2.6.1.62). Catalysed by adenosylmethionine---8-amino-7-oxononanoate aminotransferase: I533_06755.
Step 4: 7,8-Diaminononanoate => Dethiobiotin. ATP + 7,8-Diaminononanoate + CO2 <=> ADP + Orthophosphate + Dethiobiotin (R03182, EC 6.3.3.3). Catalysed by dethiobiotin synthetase: I533_06775.
Step 5: Dethiobiotin => Biotin. Dethiobiotin + Sulfur donor + 2 S-Adenosyl-L-methionine + 2 e- + 2 H+ <=> Biotin + 2 L-Methionine + 2 5'-Deoxyadenosine (R01078, EC 2.8.1.6). Catalysed by biotin synthase: I533_06760.

Pimeloyl-ACP biosynthesis, BioC-BioH pathway, malonyl-ACP => pimeloyl-ACP (module M00572, partly present):
Step 1: Malonyl-[acyl-carrier protein] => Malonyl-[acp] methyl ester. S-Adenosyl-L-methionine + Malonyl-[acyl-carrier protein] <=> S-Adenosyl-L-homocysteine + Malonyl-[acp] methyl ester (R09543, EC 2.1.1.197). Catalysed by malonyl-CoA O-methyltransferase: I533_06770.
Step 2: Malonyl-[acp] methyl ester => 3-Ketoglutaryl-[acp] methyl ester. Malonyl-[acp] methyl ester + Malonyl-[acyl-carrier protein] <=> 3-Ketoglutaryl-[acp] methyl ester + CO2 + Acyl-carrier protein (R10115, EC 2.3.1.179, 2.3.1.41). Catalysed by 3-oxoacyl-[acyl-carrier-protein] synthase I: I533_11940; 3-oxoacyl-[acyl-carrier-protein] synthase II: I533_08335.
Step 3: 3-Ketoglutaryl-[acp] methyl ester => 3-Hydroxyglutaryl-[acp] methyl ester. 3-Ketoglutaryl-[acp] methyl ester + NADPH + H+ <=> 3-Hydroxyglutaryl-[acp] methyl ester + NADP+ (R10116, EC 1.1.1.100). Catalysed by 3-oxoacyl-[acyl-carrier protein] reductase: I533_04885, I533_08325.
Step 4: 3-Hydroxyglutaryl-[acp] methyl ester => Enoylglutaryl-[acp] methyl ester. 3-Hydroxyglutaryl-[acp] methyl ester <=> Enoylglutaryl-[acp] methyl ester + H2O (R10117, EC 4.2.1.59). Catalysed by 3-hydroxyacyl-[acyl-carrier-protein] dehydratase: fabZ (I533_04610).
Step 5: Enoylglutaryl-[acp] methyl ester => Glutaryl-[acp] methyl ester. Reaction R10118. No gene is listed for this step.
Step 6: Glutaryl-[acp] methyl ester => 3-Ketopimeloyl-[acp] methyl ester. Glutaryl-[acp] methyl ester + Malonyl-[acyl-carrier protein] <=> 3-Ketopimeloyl-[acp] methyl ester + CO2 + Acyl-carrier protein (R10119, EC 2.3.1.179, 2.3.1.41). Catalysed by 3-oxoacyl-[acyl-carrier-protein] synthase I: I533_11940; 3-oxoacyl-[acyl-carrier-protein] synthase II: I533_08335.
Step 7: 3-Ketopimeloyl-[acp] methyl ester => 3-Hydroxypimeloyl-[acp] methyl ester. 3-Ketopimeloyl-[acp] methyl ester + NADPH + H+ <=> 3-Hydroxypimeloyl-[acp] methyl ester + NADP+ (R10120, EC 1.1.1.100). Catalysed by 3-oxoacyl-[acyl-carrier protein] reductase: I533_04885, I533_08325.
Step 8: 3-Hydroxypimeloyl-[acp] methyl ester => Enoylpimeloyl-[acp] methyl ester. 3-Hydroxypimeloyl-[acp] methyl ester <=> Enoylpimeloyl-[acp] methyl ester + H2O (R10121, EC 4.2.1.59). Catalysed by 3-hydroxyacyl-[acyl-carrier-protein] dehydratase: fabZ.
Step 9: Enoylpimeloyl-[acp] methyl ester => Pimeloyl-[acyl-carrier protein] methyl ester. Reaction R10122. No gene is listed for this step.
Step 10: Pimeloyl-[acyl-carrier protein] methyl ester => Pimeloyl-[acyl-carrier protein]. Pimeloyl-[acyl-carrier protein] methyl ester + H2O <=> Pimeloyl-[acyl-carrier protein] + Methanol (R09725, EC 3.1.1.85). Catalysed by pimeloyl-[acyl-carrier protein] methyl ester esterase: I533_18755.

Further reactions:
- 8-Amino-7-(carboxyamino)nonanoate => Dethiobiotin. 8-Amino-7-(carboxyamino)nonanoate + ATP <=> Dethiobiotin + ADP + Orthophosphate (R12934, EC 6.3.3.3). Catalysed by dethiobiotin synthetase: I533_06775.
- Biotin => Biotinyl-5'-AMP. ATP + Biotin <=> Diphosphate + Biotinyl-5'-AMP (R01074, EC 6.3.4.15). Catalysed by BirA family transcriptional regulator, biotin operon repressor / biotin---[acetyl-CoA-carboxylase] ligase: I533_16450.
- Biotinyl-5'-AMP => Holo-[carboxylase]. Biotinyl-5'-AMP + Apo-[carboxylase] <=> AMP + Holo-[carboxylase] (R05145, EC 6.3.4.15). Catalysed by BirA family transcriptional regulator, biotin operon repressor / biotin---[acetyl-CoA-carboxylase] ligase: I533_16450.

Compounds on the reference map, across all species:
L-Lysine; Urea; Biotin; 7,8-Diaminononanoate; Pimeloyl-CoA; 8-Amino-7-oxononanoate; Malonyl-[acyl-carrier protein]; Biotinyl-CoA; Dethiobiotin; Pimelate; Biocytin; Biotinyl-5'-AMP; Holo-[carboxylase]; Malonyl-[acp] methyl ester; Pimeloyl-[acyl-carrier protein]; Pimeloyl-[acyl-carrier protein] methyl ester; 3-Ketoglutaryl-[acp] methyl ester; 3-Hydroxyglutaryl-[acp] methyl ester; Enoylglutaryl-[acp] methyl ester; Glutaryl-[acp] methyl ester; 3-Ketopimeloyl-[acp] methyl ester; 3-Hydroxypimeloyl-[acp] methyl ester; Enoylpimeloyl-[acp] methyl ester; Bisnorbiotin; Tetranorbiotin; Biotin sulfoxide; Biotin sulfone; Long-chain acyl-[acyl-carrier protein]; 8-Amino-7-(carboxyamino)nonanoate

Modules complete in this genome:
- Biotin biosynthesis, pimeloyl-ACP/CoA => biotin (M00123)

Related pathways:
- Fatty acid biosynthesis; Lysine degradation
